One subsystem of Model Exported from COBRA Toolbox (emilpaulitz/PCM), a genome-scale metabolic model of Arabidopsis thaliana: 10 reactions and 19 genes.

- Adenosine 5-triphosphate + CoA + Acetate => Diphosphate, Pyrophosphate + Adenosine 5-monophosphate + [FA0705] CoA 2:0 [Acetyl coenzyme A] in the chloroplast. Acetate:CoA ligase (AMP-forming) (EC 6.2.1.1), encoded by lcl_SMMG02000008.1_prot_KAA3464613.1_72 or lcl_SMMG02000008.1_prot_KAA3464614.1_73.
- H2O, water + [FA0705] CoA 2:0 [Acetyl coenzyme A] + Oxaloacetate => CoA + H+, proton + Citrate in the chloroplast. acetyl-CoA:oxaloacetate C-acetyltransferase (thioester-hydrolysing) (EC 2.3.3.1, 2.3.3.3, 2.3.3.5, 2.3.3.16), no gene assigned.
- alpha-Ketoglutarate, 2-Oxoglutarate + Glutamine + 2 H+, proton + 2 Reduced ferredoxin => 2 Glutamate + 2 Oxidized ferredoxin in the chloroplast. L-glutamate:ferredoxin oxidoreductase (transaminating) (EC 1.4.7.1), encoded by EPI10_000437 or EPI10_026645 or lcl_SMMG02000007.1_prot_KAA3465242.1_2954 or lcl_SMMG02000009.1_prot_KAA3459926.1_285.
- Citrate <=> H2O, water + cis-Aconitate in the chloroplast. citrate hydro-lyase (cis-aconitate-forming) (EC 4.2.1.3), encoded by EPI10_005703 or EPI10_009359 or EPI10_029234 or lcl_SMMG02000002.1_prot_KAA3483542.1_1451 or lcl_SMMG02000009.1_prot_KAA3461105.1_1571 or lcl_SMMG02000009.1_prot_KAA3462776.1_3271.
- Isocitrate <=> H2O, water + cis-Aconitate in the chloroplast. isocitrate hydro-lyase (cis-aconitate-forming) (EC 4.2.1.3), encoded by EPI10_005703 or EPI10_009359 or EPI10_029234 or lcl_SMMG02000002.1_prot_KAA3483542.1_1451 or lcl_SMMG02000009.1_prot_KAA3461105.1_1571 or lcl_SMMG02000009.1_prot_KAA3462776.1_3271.
- H2O, water + 10-Formyltetrahydrofolate => Formate + H+, proton + 5,6,7,8-Tetrahydrofolate in the chloroplast. 10-formyltetrahydrofolate amidohydrolase (EC 3.5.1.10), encoded by GRMZM2G019437_T03.CDS or GRMZM2G155626_T01.CDS or GRMZM2G019437_T01.CDS or GRMZM2G019437_T02.CDS or GRMZM2G168281_T01.CDS. Evidence and GPR from Uniprot or BRENDA
- NAD+ + Formate <=> NADH + CO2, carbon dioxide in the chloroplast. formate:NAD+ oxidoreductase (EC 1.17.1.9), encoded by lcl_SMMG02000010.1_prot_KAA3459381.1_106.
- NADH + Hydroxypyruvate => NAD+ + Glycerate in the chloroplast. D-glycerate:NAD+ 2-oxidoreductase (EC 1.1.1.26, 1.1.1.29, 1.1.1.81), no gene assigned. Imported from aragem model, gpr from Uniprot
- 2 Hydrogen peroxide => 2 H2O, water + O2, oxygen in the chloroplast. hydrogen-peroxide:hydrogen-peroxide oxidoreductase (EC 1.11.1.21, 1.11.1.6), no gene assigned. Imported from aragem model, gpr from Uniprot
- NADPH + Hydroxypyruvate => NADP+ + Glycerate in the chloroplast. D-glycerate:NADP+ 2-oxidoreductase (EC 1.1.1.79, 1.1.1.81), encoded by GLYR2 [At1g17650]. Imported from aragem model, gpr from Uniprot

Genes: EPI10_000437, EPI10_026645, lcl_SMMG02000007.1_prot_KAA3465242.1_2954, lcl_SMMG02000009.1_prot_KAA3459926.1_285, lcl_SMMG02000008.1_prot_KAA3464613.1_72, lcl_SMMG02000008.1_prot_KAA3464614.1_73, lcl_SMMG02000010.1_prot_KAA3459381.1_106, EPI10_005703, EPI10_009359, EPI10_029234, lcl_SMMG02000002.1_prot_KAA3483542.1_1451, lcl_SMMG02000009.1_prot_KAA3461105.1_1571, lcl_SMMG02000009.1_prot_KAA3462776.1_3271, GLYR2, GRMZM2G019437_T03.CDS, GRMZM2G155626_T01.CDS, GRMZM2G019437_T01.CDS, GRMZM2G019437_T02.CDS, GRMZM2G168281_T01.CDS

Subsystem: Glyoxylate and dicarboxylate metabolism